One subsystem of AGORA2 Erysipelotrichaceae nov ERR1022368, a genome-scale metabolic model of Erysipelotrichaceae nov ERR1022368, version 2.01: 11 reactions and 8 genes.

- chorismate + L-glutamine -> 4-amino-4-deoxychorismate + L-glutamate in the cytosol. 4-amino-4-deoxychorismate synthase (EC 2.6.1.85), encoded by ERR1022368.contigs.RAST.CDS.2300. MetaNetX MNXR30623.
- ATP + Dihydropteroate + L-glutamate -> ADP + 7,8-Dihydrofolate + proton + hydrogenphosphate in the cytosol. dihydrofolate synthase (EC 6.3.2.12), encoded by (ERR1022368.contigs.RAST.CDS.1013 or ERR1022368.contigs.RAST.CDS.2282) and (ERR1022368.contigs.RAST.CDS.1013 or ERR1022368.contigs.RAST.CDS.2282). MetaNetX MNXR32670.
- 7,8-Dihydrofolate + Nicotinamide adenine dinucleotide phosphate <-> Folate + Nicotinamide adenine dinucleotide phosphate - reduced in the cytosol. dihydrofolate reductase (EC 1.5.1.3), encoded by ERR1022368.contigs.RAST.CDS.38. MetaNetX MNXR2269.
- 7,8-Dihydrofolate + proton + Nicotinamide adenine dinucleotide phosphate - reduced <-> Nicotinamide adenine dinucleotide phosphate + 5,6,7,8-Tetrahydrofolate in the cytosol. Dihydrofolate Reductase (EC 1.5.1.3), encoded by ERR1022368.contigs.RAST.CDS.38. Rhea 15012; KEGG R00939; MetaNetX MNXR97401.
- ATP + L-glutamate + 5,6,7,8-Tetrahydrofolate -> ADP + proton + hydrogenphosphate + Tetrahydrofolyl-[Glu](2) in the cytosol. TetrahydrofolateL-glutamate gamma-ligase (ADP-forming) (EC 6.3.2.17), encoded by (ERR1022368.contigs.RAST.CDS.2282 or ERR1022368.contigs.RAST.CDS.1013) and (ERR1022368.contigs.RAST.CDS.1013 or ERR1022368.contigs.RAST.CDS.2282). MetaNetX MNXR82872.
- ATP + Formate + 5,6,7,8-Tetrahydrofolate -> 10-Formyltetrahydrofolate + ADP + hydrogenphosphate in the cytosol. Formate-Tetrahydrofolate Ligase (EC 6.3.2.17), encoded by ERR1022368.contigs.RAST.CDS.1471. MetaNetX MNXR2319.
- 10-Formyltetrahydrofolate + ATP + 4 L-glutamate -> 10-formyltetrahydrofolate-[Glu](5) + ADP + 3 Water + proton + hydrogenphosphate in the cytosol. Folylpolyglutamate Synthetase (10Fthf) (EC 6.3.2.17), encoded by (ERR1022368.contigs.RAST.CDS.2282 or ERR1022368.contigs.RAST.CDS.1013) and (ERR1022368.contigs.RAST.CDS.1013 or ERR1022368.contigs.RAST.CDS.2282). MetaNetX MNXR81305.
- Water + 5,10-Methenyltetrahydrofolate <-> 10-Formyltetrahydrofolate + proton in the cytosol. Methenyltetrahydrofolate Cyclohydrolase (EC 3.5.4.9), encoded by ERR1022368.contigs.RAST.CDS.1471 or (ERR1022368.contigs.RAST.CDS.1764 and ERR1022368.contigs.RAST.CDS.1764). Rhea 23703; KEGG R01655; MetaNetX MNXR101748.
- 5-formyltetrahydrofolate(2-) + ATP -> ADP + 5,10-Methenyltetrahydrofolate + hydrogenphosphate in the cytosol. 5-Formethyltetrahydrofolate Cyclo-Ligase (EC 6.3.3.2), encoded by ERR1022368.contigs.RAST.CDS.1579. Rhea 10491; KEGG R02301; MetaNetX MNXR99668.
- 5,10-Methylenetetrahydrofolate + Nicotinamide adenine dinucleotide phosphate <-> 5,10-Methenyltetrahydrofolate + Nicotinamide adenine dinucleotide phosphate - reduced in the cytosol. Methylenetetrahydrofolate Dehydrogenase (NADP) (EC 1.5.1.5), encoded by ERR1022368.contigs.RAST.CDS.1764 and ERR1022368.contigs.RAST.CDS.1764. Rhea 22815; KEGG R01220; MetaNetX MNXR101749.
- 5-Methyltetrahydrofolate + Nicotinamide adenine dinucleotide phosphate <-> 2 proton + 5,10-Methylenetetrahydrofolate + Nicotinamide adenine dinucleotide phosphate - reduced in the cytosol. methylenetetrahydrofolate reductase NADPH2 (EC 1.5.1.20), encoded by ERR1022368.contigs.RAST.CDS.2461. MetaNetX MNXR3645.

Subsystem: Folate metabolism